One subsystem of Lactobacillus rhamnosus DSM 20021 = JCM 1136 = NBRC 3425 (Tjmoutinho/Lactobacillus), a genome-scale metabolic model of Lacticaseibacillus rhamnosus DSM 20021 = JCM 1136 = NBRC 3425: 6 reactions and 1 gene.
The model file names no subsystems; reactions are grouped by the subsystem or pathway that their identifiers have in BiGG, VMH, KEGG or MetaCyc, so a group may be only a fragment of its pathway.

1. hydroxycinnamoyl-CoA:anthocyanidin 3,5-diglucoside 5-O-glucoside-6'''-O-hydroxycinnamoyltransferase, EC 2.3.1.153
   4-Coumaroyl-CoA + Pelargonin <=> CoA + Pelargonidin 3-O-beta-D-glucoside 5-O-(6-coumaroyl-beta-D-glucoside)  (cytosol)
   Genes: 1423797_._7_._peg_._2130

2. hydroxycinnamoyl-CoA:anthocyanidin 3,5-diglucoside 5-O-glucoside-6'''-O-hydroxycinnamoyltransferase, EC 2.3.1.153
   Caffeoyl-CoA + Cyanin <=> CoA + Cyanidin 3-glucoside 5-caffeoylglucoside  (cytosol)
   Genes: 1423797_._7_._peg_._2130

3. hydroxycinnamoyl-CoA:anthocyanidin 3,5-diglucoside 5-O-glucoside-6'''-O-hydroxycinnamoyltransferase, EC 2.3.1.153
   Caffeoyl-CoA + Delphin <=> CoA + Delphinidin 3-glucoside 5-caffoyl-glucoside  (cytosol)
   Genes: 1423797_._7_._peg_._2130

4. hydroxycinnamoyl-CoA:anthocyanidin 3,5-diglucoside 5-O-glucoside-6'''-O-hydroxycinnamoyltransferase, EC 2.3.1.153
   4-Coumaroyl-CoA + Delphin <=> CoA + Delphinidin 3-O-beta-D-glucoside 5-O-(6-coumaroyl-beta-D-glucoside)  (cytosol)
   Genes: 1423797_._7_._peg_._2130

5. hydroxycinnamoyl-CoA:anthocyanidin 3,5-diglucoside 5-O-glucoside-6'''-O-hydroxycinnamoyltransferase, EC 2.3.1.153
   Caffeoyl-CoA + Pelargonin <=> CoA + Pelargonidin 3-glucoside 5-caffeoylglucoside  (cytosol)
   Genes: 1423797_._7_._peg_._2130

6. hydroxycinnamoyl-CoA:anthocyanidin 3,5-diglucoside 5-O-glucoside-6'''-O-hydroxycinnamoyltransferase, EC 2.3.1.153
   4-Coumaroyl-CoA + Cyanin <=> CoA + Cyanidin 3-O-beta-D-glucoside 5-O-(6-coumaroyl-beta-D-glucoside)  (cytosol)
   Genes: 1423797_._7_._peg_._2130

Subsystem: Anthocyanin biosynthesis